Pathway: Glyoxylate and dicarboxylate metabolism - Actinoplanes sp. L3-i22
KEGG pathway actl00630
Organism: Actinoplanes sp. L3-i22 (Prokaryotes > Bacteria > Actinomycetota > Actinoplanes)
Genes are placed on KEGG's reference pathway by orthology. The organism may not use every step.
Only part of this genome's gene assignments is listed here.
Class: Metabolism > Carbohydrate metabolism

Glyoxylate cycle (module M00012, complete in this genome)
1) Acetyl-CoA + Oxaloacetate <=> Citrate. Citrate + CoA <=> Acetyl-CoA + H2O + Oxaloacetate (R00351, EC 2.3.3.1). Catalysed by citrate synthase: L3i22_003420, L3i22_027850, gltA (L3i22_035330), gltA (L3i22_076090).
2) Citrate <=> cis-Aconitate. Citrate <=> cis-Aconitate + H2O (R01325, EC 4.2.1.3). Catalysed by aconitate hydratase: L3i22_018660.
3) cis-Aconitate <=> Isocitrate. Isocitrate <=> cis-Aconitate + H2O (R01900, EC 4.2.1.3). Catalysed by aconitate hydratase: L3i22_018660.
4) Isocitrate => Glyoxylate. Isocitrate <=> Succinate + Glyoxylate (R00479, EC 4.1.3.1). Catalysed by isocitrate/methylisocitrate lyase: aceA (L3i22_074130).
5) Acetyl-CoA + Glyoxylate <=> (S)-Malate. (S)-Malate + CoA <=> Acetyl-CoA + H2O + Glyoxylate (R00472, EC 2.3.3.9). Catalysed by malate synthase: aceB (L3i22_074140), aceB (L3i22_088910).
6) (S)-Malate <=> Oxaloacetate. (S)-Malate + NAD+ <=> Oxaloacetate + NADH + H+ (R00342, EC 1.1.1.37). Catalysed by malate dehydrogenase: mdh (L3i22_026000).

Propanoyl-CoA metabolism, propanoyl-CoA => succinyl-CoA (module M00741, partly present)
1) Propanoyl-CoA => (S)-Methylmalonyl-CoA. ATP + Propanoyl-CoA + HCO3- <=> ADP + Orthophosphate + (S)-Methylmalonyl-CoA (R01859, EC 6.4.1.3). Catalysed by acetyl-CoA/propionyl-CoA/long-chain acyl-CoA carboxylase, biotin carboxylase, biotin carboxyl carrier protein: L3i22_085290, L3i22_100600; propionyl-CoA/long-chain acyl-CoA carboxylase carboxyl transferase subunit: L3i22_100510.
2) (S)-Methylmalonyl-CoA => (R)-Methylmalonyl-CoA. (R)-Methylmalonyl-CoA <=> (S)-Methylmalonyl-CoA (R02765, EC 5.1.99.1). Catalysed by methylmalonyl-CoA/ethylmalonyl-CoA epimerase: mce (L3i22_097460).
3) (R)-Methylmalonyl-CoA <=> Succinyl-CoA (R00833, EC 5.4.99.2). Catalysed by methylmalonyl-CoA mutase: L3i22_051430, L3i22_051440.

Further reactions
* Acetyl-CoA => Acetoacetyl-CoA. 2 Acetyl-CoA <=> CoA + Acetoacetyl-CoA (R00238, EC 2.3.1.16, 2.3.1.9). Catalysed by acetyl-CoA C-acetyltransferase: atoB (L3i22_008060), L3i22_022180, L3i22_027380, atoB (L3i22_078410), atoB (L3i22_084130), atoB (L3i22_084200), atoB (L3i22_084220), L3i22_097450.
* (2S)-Ethylmalonyl-CoA <=> (2R)-Ethylmalonyl-CoA (R09979, EC 5.1.99.1). Catalysed by methylmalonyl-CoA/ethylmalonyl-CoA epimerase: mce.
* 2-Phosphoglycolate => Glycolate. 2-Phosphoglycolate + H2O <=> Glycolate + Orthophosphate (R01334, EC 3.1.3.18). Catalysed by phosphoglycolate phosphatase: L3i22_003220.
* Glycolate + Oxygen <=> Glyoxylate + Hydrogen peroxide (R00475, EC 1.1.3.15). Catalysed by glycolate dehydrogenase FAD-linked subunit: glcD (L3i22_028410), dld (L3i22_052680); glycolate dehydrogenase FAD-binding subunit: glcE (L3i22_001720), glcE (L3i22_028400); glycolate dehydrogenase iron-sulfur subunit: glcF (L3i22_028390).
* Hydrogen peroxide => Oxygen. 2 Hydrogen peroxide <=> Oxygen + 2 H2O (R00009, EC 1.11.1.6). Catalysed by catalase: L3i22_033680.
* Glycine => L-Serine. 5,10-Methylenetetrahydrofolate + Glycine + H2O <=> Tetrahydrofolate + L-Serine (R00945, EC 2.1.2.1). Catalysed by glycine hydroxymethyltransferase: glyA (L3i22_004070), glyA (L3i22_097790).
* Glycine => Ammonia. Glycine + Tetrahydrofolate + NAD+ <=> 5,10-Methylenetetrahydrofolate + Ammonia + CO2 + NADH + H+ (R01221, EC 1.4.1.27). Catalysed by glycine cleavage system P protein (glycine dehydrogenase): gcvP (L3i22_055790); dihydrolipoyl dehydrogenase: pdhD (L3i22_015590), pdhD (L3i22_020700); glycine cleavage system T protein (aminomethyltransferase): gcvT (L3i22_015620), gcvT (L3i22_057620); glycine cleavage system H protein: gcvH (L3i22_073310).
* L-Glutamate => L-threo-3-Methylaspartate. L-threo-3-Methylaspartate <=> L-Glutamate (R00262, EC 5.4.99.1). Catalysed by methylaspartate mutase sigma subunit: L3i22_083720; methylaspartate mutase epsilon subunit: L3i22_083710.
* 2-Oxoglutarate + Glyoxylate => 2-Hydroxy-3-oxoadipate. 2-Hydroxy-3-oxoadipate + CO2 <=> 2-Oxoglutarate + Glyoxylate (R00474, EC 2.2.1.5). Catalysed by multifunctional 2-oxoglutarate metabolism enzyme: kgd (L3i22_098680).
* Glycolate => Glyoxylate. Glycolate + Acceptor <=> Glyoxylate + Reduced acceptor (R00476, EC 1.1.99.14). Catalysed by glycolate dehydrogenase FAD-linked subunit: glcD, dld; glycolate dehydrogenase FAD-binding subunit: glcE; glycolate dehydrogenase iron-sulfur subunit: glcF.
* L-Glutamate => L-Glutamine. ATP + L-Glutamate + Ammonia <=> ADP + Orthophosphate + L-Glutamine (R00253, EC 6.3.1.2). Catalysed by glutamine synthetase: glnA2 (L3i22_014990), L3i22_015180, L3i22_026250, glnA4-1 (L3i22_095510).
* D-Glycerate <=> 2-Hydroxy-3-oxopropanoate. D-Glycerate + NAD+ <=> 2-Hydroxy-3-oxopropanoate + NADH + H+ (R01745, EC 1.1.1.60). Catalysed by 2-hydroxy-3-oxopropionate reductase: garR (L3i22_065020).
* D-Glycerate <=> 2-Hydroxy-3-oxopropanoate. D-Glycerate + NADP+ <=> 2-Hydroxy-3-oxopropanoate + NADPH + H+ (R01747, EC 1.1.1.60). Catalysed by 2-hydroxy-3-oxopropionate reductase: garR.
* D-Glycerate => 2-Phospho-D-glycerate. D-Glycerate + ATP <=> 2-Phospho-D-glycerate + ADP (R08572, EC 2.7.1.165). Catalysed by glycerate 2-kinase: L3i22_015810.
* Acetate => Acetyl-CoA. ATP + Acetate + CoA <=> AMP + Diphosphate + Acetyl-CoA (R00235, EC 6.2.1.1). Catalysed by acetyl-CoA synthetase: acsA (L3i22_002610), acs (L3i22_093490).
* 4-Hydroxy-2-oxoglutarate <=> Pyruvate + Glyoxylate (R00470, EC 4.1.3.42). Catalysed by 2-dehydro-3-deoxyphosphogluconate aldolase / (4S)-4-hydroxy-2-oxoglutarate aldolase: L3i22_091060.
* N-Formylderivatives => Formate. 10-Formyltetrahydrofolate + H2O <=> Formate + Tetrahydrofolate (R00944, EC 3.5.1.10). Catalysed by formyltetrahydrofolate deformylase: purU (L3i22_021370), L3i22_065760.

Modules complete in this genome
* Glyoxylate cycle (M00012)
* Glycine cleavage system (M00621)
